A KEGG organism pathway
Organism: Streptococcus intermedius B196 (Prokaryotes > Bacteria > Bacilli > Streptococcus)
Genes are placed on KEGG's reference pathway by orthology. The organism may not use every step.

Genes
- SIR_1454: ABC transporter, substrate-binding protein [K02424]
- rpoD (SIR_0807): RNA polymerase sigma factor [K03086]

The pathway described above: Flagellar assembly - Streptococcus intermedius B196
KEGG pathway sib02040
Class: Cellular Processes > Cell motility
